Organism: Rattus norvegicus
Category: Metabolic

Summary
A triglyceride (TG, triacylglycerol, TAG, or triacylglyceride) is an ester derived from glycerol and three fatty acids. Triglycerides are the main constituents of body fat in humans and other animals, as well as vegetable fat. They are also present in the blood to enable the bidirectional transference of adipose fat and blood glucose from the liver, and are a major component of human skin oils (Wikipedia). De novo biosynthesis of triglycerides is also known as the phosphatidic acid pathway, and it is mainly associated with the liver and adipose tissue. All membrane-localized enzymes are coloured dark green in the image. First, dihydroxyacetone phosphate (or glycerone phosphate) from glycolysis is used by the cytosolic enzyme glycerol-3-phosphate dehydrogenase [NAD(+)] to synthesize sn-glycerol 3-phosphate. Second, the mitochondrial outer membrane enzyme glycerol-3-phosphate acyltransferase esterifies an acyl-group to the sn-1 position of sn-glycerol 3-phosphate to form 1-acyl-sn-glycerol 3-phosphate (lysophosphatidic acid or LPA). The next three steps are localized to the endoplasmic reticulum membrane. The enzyme 1-acyl-sn-glycerol-3-phosphate acyltransferase converts LPA into phosphatidic acid (1,2-diacyl-sn-glycerol 3-phosphate) by esterifying an acyl-group to the sn-2 position of the glycerol backbone. Next, magnesium-dependent phosphatidate phosphatase catalyzes the conversion of phosphatidic acid into diacylglycerol. Last, the enzyme diacylglycerol O-acyltransferase synthesizes triacylglycerol from diacylglycerol and a fatty acyl-CoA.

Proteins
Glycerol-3-phosphate dehydrogenase [NAD(+)] (Gpd1l, D3ZAP9); Glycerol-3-phosphate acyltransferase 2, mitochondrial (Gpat2, D3ZI76); 1-acylglycerol-3-phosphate O-acyltransferase 1; Lipin 2; Diacylglycerol O-acyltransferase 1 (Dgat1, Q9ERM3)

Metabolites
Anteisoheptadecanoyl-CoA; Coenzyme A; DG(22:0/a-17:0/0:0); Dihydroxyacetone phosphate; Docosanoyl-CoA; Glycerol 3-phosphate; Hydrogen Ion; Isotetradecanoyl-CoA; LPA(22:0/0:0); NAD; NADH; PA(22:0/a-17:0); Phosphate; TG(22:0/a-17:0/i-14:0); Water

Reactions and transport
1. NADH + Dihydroxyacetone phosphate + Hydrogen Ion => NAD + Glycerol 3-phosphate; catalysed by Glycerol-3-phosphate dehydrogenase [NAD(+)], cytoplasmic (Gpd1l)
2. Docosanoyl-CoA + Glycerol 3-phosphate => Coenzyme A + LPA(22:0/0:0); catalysed by Glycerol-3-phosphate acyltransferase 2, mitochondrial (Gpat2)
3. Transport: LPA(22:0/0:0) [Mitochondrial Outer Membrane] => LPA(22:0/0:0) [Endoplasmic Reticulum Membrane]
4. Anteisoheptadecanoyl-CoA + LPA(22:0/0:0) => Coenzyme A + PA(22:0/a-17:0); catalysed by 1-acylglycerol-3-phosphate O-acyltransferase 1
5. Water + PA(22:0/a-17:0) => DG(22:0/a-17:0/0:0) + Phosphate; catalysed by Lipin 2
6. Isotetradecanoyl-CoA + DG(22:0/a-17:0/0:0) => Coenzyme A + TG(22:0/a-17:0/i-14:0); catalysed by Diacylglycerol O-acyltransferase (Dgat1)

Linked pathways
Glycolysis via Dihydroxyacetone phosphate

Pathway: De Novo Triacylglycerol Biosynthesis TG(22:0/a-17:0/i-14:0) (SMP0106244, PW107285)